AGORA2 Salmonella enterica subsp enterica serovar Enteritidis str 653049 13 19: Fluorobenzoate degradation
Organism: Salmonella enterica subsp enterica serovar Enteritidis str 653049 13 19
3 reactions and 1 gene.

1. 3-fluorocyclohexadiene-cis,cis-1,2-diol-1-carboxylate:NAD+oxidoreductase (decarboxylating) (3FCHDCOR)
   3-Fluorocyclohexadiene-cis,cis-1,2-diol-1-carboxylate + NAD+ -> 3-Fluorocatechol + CO2 + NADH  (cytosol)
   Genes: WP_000752163.1

2. 4-fluorocyclohexadiene-cis,cis-1,2-diol-1-carboxylate:NAD+oxidoreductase (decarboxylating) (4FCHDCOR)
   4-Fluorocyclohexadiene-cis,cis-1,2-diol-1-carboxylate + NAD+ <-> 4-Fluorocatechol + CO2 + NADH  (cytosol)
   Genes: WP_000752163.1

3. 5-Fluorocyclohexadiene-cis,cis-1,2-diol-1-carboxylate:NAD+oxidoreductase (decarboxylating) (5FCHDCOR)
   5-Fluorocyclohexadiene-cis,cis-1,2-diol-1-carboxylate + NAD+ <-> 4-Fluorocatechol + CO2 + NADH  (cytosol)
   Genes: WP_000752163.1